lane121s003962_megahit (franciscozorrilla/soil_auxo): Transport, extracellular
Organism: an organism or community that the file does not name
26 reactions and 16 genes.
The model file names no subsystems; reactions are grouped by the subsystem or pathway that their identifiers have in BiGG, VMH, KEGG or MetaCyc, so a group may be only a fragment of its pathway.

1. L arabinitol transport via passive diffusion
   L Arabinitol [extracellular space] <=> L Arabinitol [cytosol]

2. Acetaldehyde reversible transport
   Acetaldehyde [extracellular space] <=> Acetaldehyde [cytosol]
   Genes: none (spontaneous)

3. Transport of N-Acetyl-L-Glutamate, Diffusion
   N-Acetyl-L-glutamate [cytosol] <=> N-Acetyl-L-glutamate [extracellular space]

4. L arganine reversible transport via proton symport
   L-Arginine [extracellular space] + H+ [extracellular space] => L-Arginine [cytosol] + H+ [cytosol]
   Genes: k141_528_flag_1_multi_5_0000_len_1711_1

5. D-aspartate transport, extracellular
   D-Aspartate [cytosol] <=> D-Aspartate [extracellular space]

6. Biotin uptake
   Biotin [extracellular space] + H+ [extracellular space] => Biotin [cytosol] + H+ [cytosol]
   Genes: k141_1090_flag_1_multi_6_0000_len_3516_2

7. Benzoate transport (diffusion)
   Benzoate [extracellular space] <=> Benzoate [cytosol]
   Genes: none (spontaneous)

8. CO2 transporter via diffusion
   CO2 [extracellular space] <=> CO2 [cytosol]
   Genes: none (spontaneous)

9. Deoxyribose transport via ABC system
   ATP [cytosol] + Deoxyribose [extracellular space] + H2O [cytosol] => ADP [cytosol] + Deoxyribose [cytosol] + H+ [cytosol] + Phosphate [cytosol]
   Genes: k141_1394_flag_1_multi_4_8019_len_4401_3 and k141_1552_flag_1_multi_4_0000_len_2095_1 and k141_218_flag_1_multi_6_0000_len_5613_1 and k141_565_flag_1_multi_4_0000_len_10456_6

10. Transport of N-Formimidoyl-L-Glutamate
   N-Formimidoyl-L-glutamate [cytosol] <=> N-Formimidoyl-L-glutamate [extracellular space]

11. Glycolate transport via proton symport, reversible
   Glycolate [extracellular space] + H+ [extracellular space] => Glycolate [cytosol] + H+ [cytosol]
   Genes: k141_1298_flag_1_multi_5_0000_len_4293_1

12. Glycerol transport via channel
   Glycerol [cytosol] <=> Glycerol [extracellular space]
   Genes: k141_428_flag_1_multi_5_0000_len_4749_3

13. Guanine reversible transport via proton symport
   Guanine [extracellular space] + H+ [extracellular space] => Guanine [cytosol] + H+ [cytosol]
   Genes: k141_1516_flag_1_multi_4_0000_len_1217_1

14. H2O transport via diffusion
   H2O [extracellular space] <=> H2O [cytosol]
   Genes: none (spontaneous)

15. Hypoxanthine reversible transport via proton symport
   H+ [extracellular space] + Hypoxanthine [extracellular space] => H+ [cytosol] + Hypoxanthine [cytosol]
   Genes: k141_1516_flag_1_multi_4_0000_len_1217_1

16. Potassium reversible transport  via proton symport
   H+ [extracellular space] + Potassium [extracellular space] => H+ [cytosol] + Potassium [cytosol]
   Genes: k141_1185_flag_0_multi_5_9876_len_4982_4

17. L lactate reversible transport via proton symport
   H+ [extracellular space] + L-Lactate [extracellular space] => H+ [cytosol] + L-Lactate [cytosol]
   Genes: k141_1298_flag_1_multi_5_0000_len_4293_1

18. Maltotetraose transport via ABC system, EC 3.6.3
   ATP [cytosol] + H2O [cytosol] + Maltotetraose [extracellular space] => ADP [cytosol] + H+ [cytosol] + Maltotetraose [cytosol] + Phosphate [cytosol]
   Genes: k141_1045_flag_1_multi_6_0000_len_11771_8 and k141_273_flag_1_multi_6_0000_len_5198_3

19. Sodium proton antiporter  HNA is 11
   H+ [extracellular space] + Sodium [cytosol] => H+ [cytosol] + Sodium [extracellular space]
   Genes: k141_917_flag_1_multi_5_0000_len_3404_1

20. NO transport (diffusion)
   Nitric oxide [extracellular space] <=> Nitric oxide [cytosol]

21. Phenylacetaldehyde transport  extracellular
   Phenylacetaldehyde [cytosol] <=> Phenylacetaldehyde [extracellular space]

22. Heme transport
   Protoheme [extracellular space] <=> Protoheme [cytosol]

23. L proline reversible transport via proton symport
   H+ [extracellular space] + L-Proline [extracellular space] => H+ [cytosol] + L-Proline [cytosol]
   Genes: k141_106_flag_1_multi_6_0000_len_7698_1

24. Pyridoxine transport via diffusion
   Pyridoxine [extracellular space] <=> Pyridoxine [cytosol]

25. Spermidine transport in via proton antiport
   H+ [extracellular space] + Spermidine [cytosol] => H+ [cytosol] + Spermidine [extracellular space]
   Genes: k141_1074_flag_1_multi_7_0000_len_10506_3

26. Succinate transport via proton symport
   H+ [extracellular space] + Succinate [extracellular space] => H+ [cytosol] + Succinate [cytosol]
   Genes: k141_1388_flag_1_multi_5_0000_len_5898_4